A KEGG organism pathway
Organism: Tachysurus vachellii (Eukaryotes > Animals > Fishes > Siluriformes) (part 2 of 14)
Genes are placed on KEGG's reference pathway by orthology. The organism may not use every step.

Reaction sequence 5:
Step 1: Dolichyl phosphate <=> N-Acetyl-D-glucosaminyldiphosphodolichol. UDP-N-acetyl-alpha-D-glucosamine + Dolichyl phosphate <=> UMP + N-Acetyl-D-glucosaminyldiphosphodolichol (R05969, EC 2.7.8.15). Catalysed by UDP-N-acetylglucosamine--dolichyl-phosphate N-acetylglucosaminephosphotransferase: dpagt1 (132841128).
Step 2: N-Acetyl-D-glucosaminyldiphosphodolichol <=> N,N'-Chitobiosyldiphosphodolichol. UDP-N-acetyl-D-glucosamine + N-Acetyl-D-glucosaminyldiphosphodolichol <=> UDP + N,N'-Chitobiosyldiphosphodolichol (R05970, EC 2.4.1.141). Catalysed by beta-1,4-N-acetylglucosaminyltransferase: zgc:92907 (132856065), alg13 (132859934); beta-1,4-N-acetylglucosaminyltransferase: alg14 (132845807).
Step 3: N,N'-Chitobiosyldiphosphodolichol <=> (GlcNAc)2 (Man)1 (PP-Dol)1. GDP-D-mannose + N,N'-Chitobiosyldiphosphodolichol <=> GDP + G00003 (R05972, EC 2.4.1.142). Catalysed by beta-1,4-mannosyltransferase: alg1 (132860668).
Step 4: (GlcNAc)2 (Man)1 (PP-Dol)1 <=> (GlcNAc)2 (Man)2 (PP-Dol)1. GDP-D-mannose + G00003 <=> GDP + G00004 (R05973, EC 2.4.1.132). Catalysed by alpha-1,3/alpha-1,6-mannosyltransferase: alg2 (132840478).
Step 5: (GlcNAc)2 (Man)2 (PP-Dol)1 <=> (GlcNAc)2 (Man)3 (PP-Dol)1. GDP-D-mannose + G00004 <=> GDP + G00005 (R06238, EC 2.4.1.257). Catalysed by alpha-1,3/alpha-1,6-mannosyltransferase: alg2.
Step 6: (GlcNAc)2 (Man)3 (PP-Dol)1 <=> (GlcNAc)2 (Man)4 (PP-Dol)1. G00005 + GDP-D-mannose <=> G10526 + GDP (R06127, EC 2.4.1.131). Catalysed by alpha-1,2-mannosyltransferase: alg11 (132839586).
Step 7: (GlcNAc)2 (Man)4 (PP-Dol)1 <=> (GlcNAc)2 (Man)5 (PP-Dol)1. G10526 + GDP-D-mannose <=> G00006 + GDP (R06128, EC 2.4.1.131). Catalysed by alpha-1,2-mannosyltransferase: alg11.
Step 8: (GlcNAc)2 (Man)5 (PP-Dol)1 <=> (GlcNAc)2 (Man)6 (PP-Dol)1. Dolichyl phosphate D-mannose + G00006 <=> Dolichyl phosphate + G10595 (R06258, EC 2.4.1.258). Catalysed by alpha-1,3-mannosyltransferase: alg3 (132847030).
Step 9: (GlcNAc)2 (Man)6 (PP-Dol)1 <=> (GlcNAc)2 (Man)7 (PP-Dol)1. Dolichyl phosphate D-mannose + G10595 <=> Dolichyl phosphate + G10596 (R06259, EC 2.4.1.259). Catalysed by alpha-1,2-mannosyltransferase: alg9 (132841265).
Step 10: (GlcNAc)2 (Man)7 (PP-Dol)1 <=> (GlcNAc)2 (Man)8 (PP-Dol)1. Dolichyl phosphate D-mannose + G10596 <=> Dolichyl phosphate + G10597 (R06260, EC 2.4.1.260). Catalysed by alpha-1,6-mannosyltransferase: alg12 (132858731).
Step 11: (GlcNAc)2 (Man)8 (PP-Dol)1 <=> (GlcNAc)2 (Man)9 (PP-Dol)1. Dolichyl phosphate D-mannose + G10597 <=> Dolichyl phosphate + G00007 (R06261, EC 2.4.1.261). Catalysed by alpha-1,2-mannosyltransferase: alg9.
Step 12: From the substrate of step 1: Dolichyl phosphate <=> Dolichyl beta-D-glucosyl phosphate. UDP-glucose + Dolichyl phosphate <=> UDP + Dolichyl beta-D-glucosyl phosphate (R01005, EC 2.4.1.117). Catalysed by dolichyl-phosphate beta-glucosyltransferase: alg5 (132863584).
Step 13: Dolichyl beta-D-glucosyl phosphate + (GlcNAc)2 (Man)9 (PP-Dol)1 <=> (Glc)1 (GlcNAc)2 (Man)9 (PP-Dol)1. Dolichyl D-glucosyl phosphate + G00007 <=> Dolichyl phosphate + G10598 (R06262, EC 2.4.1.267). Catalysed by alpha-1,3-glucosyltransferase: alg6 (132844305).
Step 14: (Glc)1 (GlcNAc)2 (Man)9 (PP-Dol)1 <=> (Glc)2 (GlcNAc)2 (Man)9 (PP-Dol)1. Dolichyl D-glucosyl phosphate + G10598 <=> Dolichyl phosphate + G10599 (R06263, EC 2.4.1.265). Catalysed by alpha-1,3-glucosyltransferase: alg8 (132860206).
Step 15: (Glc)2 (GlcNAc)2 (Man)9 (PP-Dol)1 <=> (Glc)3 (GlcNAc)2 (Man)9 (PP-Dol)1. Dolichyl D-glucosyl phosphate + G10599 <=> Dolichyl phosphate + G00008 (R06264, EC 2.4.1.256). Catalysed by alpha-1,2-glucosyltransferase: alg10 (132859307).

Reaction sequence 6:
Step 1: Acetyl-CoA + Oxaloacetate <=> Citrate. Citrate + CoA <=> Acetyl-CoA + H2O + Oxaloacetate (R00351, EC 2.3.3.1). Catalysed by citrate synthase: cs (132861831).
Step 2: Citrate <=> Isocitrate. Citrate <=> cis-Aconitate + H2O (R01325, EC 4.2.1.3). Catalysed by aconitate hydratase: aco2 (132838997), aco1 (132848562). Then: Isocitrate <=> cis-Aconitate + H2O (R01900, EC 4.2.1.3). Catalysed by aconitate hydratase: aco2, aco1. Alternatively: Citrate <=> Isocitrate (R01324, EC 4.2.1.3). Catalysed by aconitate hydratase: aco2, aco1.
Step 3: Isocitrate <=> 2-Oxoglutarate. Isocitrate + NADP+ <=> Oxalosuccinate + NADPH + H+ (R01899, EC 1.1.1.42). Catalysed by isocitrate dehydrogenase: idh1 (132849929), idh2 (132851084). Then: Oxalosuccinate <=> 2-Oxoglutarate + CO2 (R00268, EC 1.1.1.42). Catalysed by isocitrate dehydrogenase: idh1, idh2. Alternatively: Isocitrate + NADP+ <=> 2-Oxoglutarate + CO2 + NADPH + H+ (R00267, EC 1.1.1.42). Catalysed by isocitrate dehydrogenase: idh1, idh2. Alternatively: Isocitrate + NAD+ <=> 2-Oxoglutarate + CO2 + NADH + H+ (R00709, EC 1.1.1.41). Catalysed by isocitrate dehydrogenase (NAD+): idh3a (132856915), idh3b (132859536), idh3g (132861891), 132862214.
Step 4: 2-Oxoglutarate + Enzyme N6-(lipoyl)lysine => [Dihydrolipoyllysine-residue succinyltransferase] S-succinyldihydrolipoyllysine. 2-Oxoglutarate + Thiamin diphosphate <=> 3-Carboxy-1-hydroxypropyl-ThPP + CO2 (R00621, EC 1.2.4.2). Catalysed by 2-oxoglutarate dehydrogenase E1 component: ogdhl (132847343), ogdha (132854098), ogdhb (132863002). Then: 3-Carboxy-1-hydroxypropyl-ThPP + Enzyme N6-(lipoyl)lysine <=> [Dihydrolipoyllysine-residue succinyltransferase] S-succinyldihydrolipoyllysine + Thiamin diphosphate (R03316, EC 1.2.4.2). Catalysed by 2-oxoglutarate dehydrogenase E1 component: ogdhl, ogdha, ogdhb. Alternatively: 2-Oxoglutarate + Enzyme N6-(lipoyl)lysine <=> [Dihydrolipoyllysine-residue succinyltransferase] S-succinyldihydrolipoyllysine + CO2 (R01700, EC 1.2.4.2). Catalysed by 2-oxoglutarate dehydrogenase E1 component: ogdhl, ogdha, ogdhb.
Step 5: [Dihydrolipoyllysine-residue succinyltransferase] S-succinyldihydrolipoyllysine => Succinyl-CoA + Enzyme N6-(dihydrolipoyl)lysine. Succinyl-CoA + Enzyme N6-(dihydrolipoyl)lysine <=> CoA + [Dihydrolipoyllysine-residue succinyltransferase] S-succinyldihydrolipoyllysine (R02570, EC 2.3.1.61). Catalysed by 2-oxoglutarate dehydrogenase E2 component (dihydrolipoamide succinyltransferase): dlst (132852255).
Step 6: Enzyme N6-(dihydrolipoyl)lysine <=> Enzyme N6-(lipoyl)lysine. Enzyme N6-(dihydrolipoyl)lysine + NAD+ <=> Enzyme N6-(lipoyl)lysine + NADH + H+ (R07618, EC 1.8.1.4). Catalysed by dihydrolipoyl dehydrogenase: dldh (132857066).
Step 7: Succinyl-CoA <=> Succinate. GTP + Succinate + CoA <=> GDP + Orthophosphate + Succinyl-CoA (R00432, EC 6.2.1.4). Catalysed by succinyl-CoA synthetase alpha subunit: suclg1 (132841674); succinyl-CoA synthetase beta subunit: suclg2 (132838142), sucla2 (132844953). Alternatively: ITP + Succinate + CoA <=> IDP + Orthophosphate + Succinyl-CoA (R00727, EC 6.2.1.4). Catalysed by succinyl-CoA synthetase alpha subunit: suclg1; succinyl-CoA synthetase beta subunit: suclg2, sucla2.
Step 8: Succinate <=> Fumarate. Quinone + Succinate <=> Hydroquinone + Fumarate (R02164, EC 1.3.5.1). Catalysed by succinate dehydrogenase (ubiquinone) flavoprotein subunit: sdha (132842957); succinate dehydrogenase (ubiquinone) iron-sulfur subunit: sdhb (132838051); succinate dehydrogenase (ubiquinone) cytochrome b560 subunit: sdhc (132847079); succinate dehydrogenase (ubiquinone) membrane anchor subunit: sdhdb (132857848).
Step 9: Fumarate <=> (S)-Malate. (S)-Malate <=> Fumarate + H2O (R01082, EC 4.2.1.2). Catalysed by fumarate hydratase, class II: fh (132862774).
Step 10: (S)-Malate <=> Oxaloacetate. (S)-Malate + NAD+ <=> Oxaloacetate + NADH + H+ (R00342, EC 1.1.1.37). Catalysed by malate dehydrogenase: mdh1aa (132839598), mdh1ab (132852173); malate dehydrogenase: mdh2 (132863414).

Reaction sequence 7:
Step 1: beta-D-Glucose 6-phosphate <=> D-Glucono-1,5-lactone 6-phosphate. beta-D-Glucose 6-phosphate + NADP+ <=> D-Glucono-1,5-lactone 6-phosphate + NADPH + H+ (R02736, EC 1.1.1.363, 1.1.1.49). Catalysed by glucose-6-phosphate 1-dehydrogenase: 132862219, 132862832; hexose-6-phosphate dehydrogenase: h6pd (132844575). Alternatively: beta-D-Glucose 6-phosphate + NAD+ <=> D-Glucono-1,5-lactone 6-phosphate + NADH + H+ (R10907, EC 1.1.1.363). Catalysed by glucose-6-phosphate 1-dehydrogenase: 132862219, 132862832.
Step 2: D-Glucono-1,5-lactone 6-phosphate <=> 6-Phospho-D-gluconate. D-Glucono-1,5-lactone 6-phosphate + H2O <=> 6-Phospho-D-gluconate (R02035, EC 3.1.1.31). Catalysed by 6-phosphogluconolactonase: pgls (132864077); hexose-6-phosphate dehydrogenase: h6pd.
Step 3: 6-Phospho-D-gluconate <=> D-Ribulose 5-phosphate. 6-Phospho-D-gluconate + NADP+ <=> D-Ribulose 5-phosphate + CO2 + NADPH + H+ (R01528, EC 1.1.1.44). Catalysed by 6-phosphogluconate dehydrogenase: pgd (132861958). Alternatively: 6-Phospho-D-gluconate + NAD+ <=> D-Ribulose 5-phosphate + CO2 + NADH + H+ (R10221, EC 1.1.1.343). Catalysed by 6-phosphogluconate dehydrogenase: pgd.
Step 4: D-Ribulose 5-phosphate <=> D-Xylulose 5-phosphate (R01529, EC 5.1.3.1). Catalysed by ribulose-phosphate 3-epimerase: rpe (132849882).
Step 5: From the product of step 3: D-Ribulose 5-phosphate <=> D-Ribose 5-phosphate. D-Ribose 5-phosphate <=> D-Ribulose 5-phosphate (R01056, EC 5.3.1.6). Catalysed by ribose 5-phosphate isomerase A: rpia (132847192).
Step 6: D-Ribose 5-phosphate + D-Xylulose 5-phosphate <=> Sedoheptulose 7-phosphate + D-Glyceraldehyde 3-phosphate. Sedoheptulose 7-phosphate + D-Glyceraldehyde 3-phosphate <=> D-Ribose 5-phosphate + D-Xylulose 5-phosphate (R01641, EC 2.2.1.1). Catalysed by transketolase: 132845352, 132853498, tktb (132861924).
Step 7: Sedoheptulose 7-phosphate + D-Glyceraldehyde 3-phosphate <=> D-Erythrose 4-phosphate + D-Fructose 6-phosphate (R08575, EC 2.2.1.2). Catalysed by transaldolase: taldo1 (132851788).
Step 8: D-Erythrose 4-phosphate + D-Xylulose 5-phosphate <=> D-Fructose 6-phosphate + D-Glyceraldehyde 3-phosphate. D-Fructose 6-phosphate + D-Glyceraldehyde 3-phosphate <=> D-Erythrose 4-phosphate + D-Xylulose 5-phosphate (R01067, EC 2.2.1.1). Catalysed by transketolase: 132845352, 132853498, tktb.
Step 9: D-Fructose 6-phosphate <=> alpha-D-Glucose 6-phosphate. alpha-D-Glucose 6-phosphate <=> D-Fructose 6-phosphate (R13199, EC 5.3.1.9). Catalysed by glucose-6-phosphate isomerase: gpib (132851430), gpia (132856776).
Step 10: alpha-D-Glucose 6-phosphate <=> beta-D-Glucose 6-phosphate (R02739, EC 5.3.1.9). Catalysed by glucose-6-phosphate isomerase: gpib, gpia.

Reaction sequence 8:
Step 1: alpha-D-Glucose <=> alpha-D-Glucose 6-phosphate. ATP + alpha-D-Glucose <=> ADP + alpha-D-Glucose 6-phosphate (R01786, EC 2.7.1.1, 2.7.1.2). Catalysed by hexokinase: hk1 (132847514), hkdc1 (132847516), hk2 (132854367); glucokinase: gck (132853816). Alternatively: alpha-D-Glucose + ADP <=> alpha-D-Glucose 6-phosphate + AMP (R09085, EC 2.7.1.147). Catalysed by ADP-dependent glucokinase: adpgk2 (132852402), adpgk (132857225).
Step 2: alpha-D-Glucose 6-phosphate <=> D-Fructose 6-phosphate. Reaction R13199 (gpib, gpia), as in step 9 of reaction sequence 7.
Step 3: D-Fructose 6-phosphate <=> D-Fructose 1,6-bisphosphate. ATP + D-Fructose 6-phosphate <=> ADP + D-Fructose 1,6-bisphosphate (R00756, EC 2.7.1.11). Catalysed by 6-phosphofructokinase 1: pfkpa (132845531), pfkla (132850364), pfklb (132855775), pfkma (132862476).
Step 4: D-Fructose 1,6-bisphosphate <=> Glycerone phosphate + D-Glyceraldehyde 3-phosphate (R01068, EC 4.1.2.13). Catalysed by fructose-bisphosphate aldolase, class I: aldoab (132841545), aldob (132855733), aldoca (132857922), aldocb (132859776).
Step 5: Glycerone phosphate <=> D-Glyceraldehyde 3-phosphate. D-Glyceraldehyde 3-phosphate <=> Glycerone phosphate (R01015, EC 5.3.1.1). Catalysed by triosephosphate isomerase (TIM): tpi1b (132846098).
Step 6: D-Glyceraldehyde 3-phosphate <=> 3-Phospho-D-glyceroyl phosphate. D-Glyceraldehyde 3-phosphate + Orthophosphate + NAD+ <=> 3-Phospho-D-glyceroyl phosphate + NADH + H+ (R01061, EC 1.2.1.12). Catalysed by glyceraldehyde 3-phosphate dehydrogenase (phosphorylating): gapdh (132845868); glyceraldehyde-3-phosphate dehydrogenase (phosphorylating), spermatogenic: gapdhs (132839963).
Step 7: 3-Phospho-D-glyceroyl phosphate <=> 3-Phospho-D-glycerate. ATP + 3-Phospho-D-glycerate <=> ADP + 3-Phospho-D-glyceroyl phosphate (R01512, EC 2.7.2.3). Catalysed by phosphoglycerate kinase: pgk1 (132859991).
Step 8: 3-Phospho-D-glycerate <=> 2-Phospho-D-glycerate. 2-Phospho-D-glycerate <=> 3-Phospho-D-glycerate (R01518, EC 5.4.2.11). Catalysed by 2,3-bisphosphoglycerate-dependent phosphoglycerate mutase: pgam1b (132839092), pgam1a (132847302), pgam2 (132859785); bisphosphoglycerate/phosphoglycerate mutase: bpgm (132856232).
Step 9: 2-Phospho-D-glycerate <=> Phosphoenolpyruvate. 2-Phospho-D-glycerate <=> Phosphoenolpyruvate + H2O (R00658, EC 4.2.1.11). Catalysed by enolase 1/2/3: eno3 (132840771), 132842249, eno1b (132844439), eno1a (132861889); enolase 4: eno4 (132852526).
Step 10: Phosphoenolpyruvate <=> Pyruvate. ATP + Pyruvate <=> ADP + Phosphoenolpyruvate (R00200, EC 2.7.1.40). Catalysed by pyruvate kinase: pklr (132846299), pkma (132851839), pkmb (132857228).

Reaction sequence 9:
Step 1: Dolichyl phosphate D-mannose + [Protein]-L-serine <=> (Man)1 (Ser/Thr)1. Dolichyl phosphate D-mannose + [Protein]-L-serine <=> Dolichyl phosphate + G13027 (R07620, EC 2.4.1.109). Catalysed by dolichyl-phosphate-mannose-protein mannosyltransferase: pomt2 (132852739), pomt1 (132855171).
Step 2: (Man)1 (Ser/Thr)1 <=> (GlcNAc)1 (Man)1 (Ser/Thr)1. UDP-N-acetyl-D-glucosamine + G13027 <=> UDP + G13087 (R11407, EC 2.4.1.312). Catalysed by protein O-mannose beta-1,4-N-acetylglucosaminyltransferase: pomgnt2 (132845830).
Step 3: (GlcNAc)1 (Man)1 (Ser/Thr)1 <=> O-mannose core M3. G13087 + UDP-N-acetyl-D-galactosamine <=> O-mannose core M3 + UDP (R12292, EC 2.4.1.313). Catalysed by beta-1,3-N-acetylgalactosaminyltransferase 2: b3galnt2 (132847068).
Step 4: O-mannose core M3 <=> Phospho-core M3. O-mannose core M3 + ATP <=> Phospho-core M3 + ADP (R12293, EC 2.7.1.183). Catalysed by glycoprotein-mannosyl O6-kinase: pomk (132847208).
Step 5: New starting compound: CTP + D-Ribitol 5-phosphate <=> CDP-ribitol. CTP + D-Ribitol 5-phosphate <=> Diphosphate + CDP-ribitol (R02921, EC 2.7.7.40). Catalysed by D-ribitol-5-phosphate cytidylyltransferase: crppa (132858168).
Step 6: CDP-ribitol + Phospho-core M3 <=> (GalNAc)1 (GlcNAc)1 (Man)1 (Rib-ol)1 (P)2 (Ser/Thr)1. Phospho-core M3 + CDP-ribitol <=> G13093 + CMP (R12294, EC 2.7.8.-). Catalysed by fukutin: fktn (132841143).
Step 7: (GalNAc)1 (GlcNAc)1 (Man)1 (Rib-ol)1 (P)2 (Ser/Thr)1 <=> (GalNAc)1 (GlcNAc)1 (Man)1 (Rib-ol)2 (P)3 (Ser/Thr)1. G13093 + CDP-ribitol <=> G13094 + CMP (R12295, EC 2.7.8.-). Catalysed by fukutin-related protein: fkrp (132858484).
Step 8: (GalNAc)1 (GlcNAc)1 (Man)1 (Rib-ol)2 (P)3 (Ser/Thr)1 <=> (GalNAc)1 (GlcNAc)1 (Man)1 (Rib-ol)2 (Xyl)1 (P)3 (Ser/Thr)1. UDP-D-xylose + G13094 <=> UDP + G13095 (R12244, EC 2.4.2.61). Catalysed by alpha-dystroglycan beta1,4-xylosyltransferase: rxylt1 (132851311).
Step 9: (GalNAc)1 (GlcNAc)1 (Man)1 (Rib-ol)2 (Xyl)1 (P)3 (Ser/Thr)1 <=> (GalNAc)1 (GlcA)1 (GlcNAc)1 (Man)1 (Rib-ol)2 (Xyl)1 (P)3 (Ser/Thr)1. G13095 + UDP-D-glucuronate <=> G13096 + UDP (R12296, EC 2.4.1.-). Catalysed by beta-1,4-glucuronyltransferase 1: b4gat1 (132848907).
Step 10: (GalNAc)1 (GlcA)1 (GlcNAc)1 (Man)1 (Rib-ol)2 (Xyl)1 (P)3 (Ser/Thr)1 <=> (GalNAc)1 (GlcA)1 (GlcNAc)1 (Man)1 (Rib-ol)2 (Xyl)2 (P)3 (Ser/Thr)1. G13096 + UDP-D-xylose <=> G13097 + UDP (R12297, EC 2.4.2.-). Catalysed by glycosyltransferase-like protein LARGE: large2 (132850987), 132859030, 132859251.
Step 11: (GalNAc)1 (GlcA)1 (GlcNAc)1 (Man)1 (Rib-ol)2 (Xyl)2 (P)3 (Ser/Thr)1 <=> (GalNAc)1 (GlcA)2 (GlcNAc)1 (Man)1 (Rib-ol)2 (Xyl)2 (P)3 (Ser/Thr)1. G13097 + UDP-D-glucuronate <=> G13098 + UDP (R12298, EC 2.4.1.-). Catalysed by glycosyltransferase-like protein LARGE: large2, 132859030, 132859251.

Reaction sequence 10 (genes listed for only part of it):
Step 1: 5-Phospho-alpha-D-ribose 1-diphosphate + L-Glutamine <=> 5-Phosphoribosylamine. 5-Phosphoribosylamine + Diphosphate + L-Glutamate <=> L-Glutamine + 5-Phospho-alpha-D-ribose 1-diphosphate + H2O (R01072, EC 2.4.2.14). Catalysed by amidophosphoribosyltransferase: ppat (132843445).
Step 2: 5-Phosphoribosylamine <=> 5'-Phosphoribosylglycinamide. ATP + 5-Phosphoribosylamine + Glycine <=> ADP + Orthophosphate + 5'-Phosphoribosylglycinamide (R04144, EC 6.3.4.13). Catalysed by phosphoribosylamine--glycine ligase / phosphoribosylglycinamide formyltransferase / phosphoribosylformylglycinamidine cyclo-ligase: gart (132839158).
Step 3: 5'-Phosphoribosylglycinamide <=> 5'-Phosphoribosyl-N-formylglycinamide. 10-Formyltetrahydrofolate + 5'-Phosphoribosylglycinamide <=> Tetrahydrofolate + 5'-Phosphoribosyl-N-formylglycinamide (R04325, EC 2.1.2.2). Catalysed by phosphoribosylamine--glycine ligase / phosphoribosylglycinamide formyltransferase / phosphoribosylformylglycinamidine cyclo-ligase: gart.
Step 4: 5'-Phosphoribosyl-N-formylglycinamide <=> 2-(Formamido)-N1-(5'-phosphoribosyl)acetamidine. ATP + 5'-Phosphoribosyl-N-formylglycinamide + L-Glutamine + H2O <=> ADP + Orthophosphate + 2-(Formamido)-N1-(5'-phosphoribosyl)acetamidine + L-Glutamate (R04463, EC 6.3.5.3). Catalysed by phosphoribosylformylglycinamidine synthase: pfas (132843438).
Step 5: 2-(Formamido)-N1-(5'-phosphoribosyl)acetamidine <=> Aminoimidazole ribotide. ATP + 2-(Formamido)-N1-(5'-phosphoribosyl)acetamidine <=> ADP + Orthophosphate + Aminoimidazole ribotide (R04208, EC 6.3.3.1). Catalysed by phosphoribosylamine--glycine ligase / phosphoribosylglycinamide formyltransferase / phosphoribosylformylglycinamidine cyclo-ligase: gart.
Step 6: Aminoimidazole ribotide <=> 5-Carboxyamino-1-(5-phospho-D-ribosyl)imidazole. Reaction R07404. No gene is listed for this step.
Step 7: 5-Carboxyamino-1-(5-phospho-D-ribosyl)imidazole <=> 1-(5-Phospho-D-ribosyl)-5-amino-4-imidazolecarboxylate. Reaction R07405. No gene is listed for this step.
Alternative to steps 6-7: Aminoimidazole ribotide <=> 1-(5-Phospho-D-ribosyl)-5-amino-4-imidazolecarboxylate. 1-(5-Phospho-D-ribosyl)-5-amino-4-imidazolecarboxylate <=> Aminoimidazole ribotide + CO2 (R04209, EC 4.1.1.21). Catalysed by phosphoribosylaminoimidazole carboxylase / phosphoribosylaminoimidazole-succinocarboxamide synthase: paics (132843443).
Step 8: 1-(5-Phospho-D-ribosyl)-5-amino-4-imidazolecarboxylate <=> 1-(5'-Phosphoribosyl)-5-amino-4-(N-succinocarboxamide)-imidazole. ATP + 1-(5-Phospho-D-ribosyl)-5-amino-4-imidazolecarboxylate + L-Aspartate <=> ADP + Orthophosphate + 1-(5'-Phosphoribosyl)-5-amino-4-(N-succinocarboxamide)-imidazole (R04591, EC 6.3.2.6). Catalysed by phosphoribosylaminoimidazole carboxylase / phosphoribosylaminoimidazole-succinocarboxamide synthase: paics.
Step 9: 1-(5'-Phosphoribosyl)-5-amino-4-(N-succinocarboxamide)-imidazole <=> 1-(5'-Phosphoribosyl)-5-amino-4-imidazolecarboxamide. 1-(5'-Phosphoribosyl)-5-amino-4-(N-succinocarboxamide)-imidazole <=> Fumarate + 1-(5'-Phosphoribosyl)-5-amino-4-imidazolecarboxamide (R04559, EC 4.3.2.2). Catalysed by adenylosuccinate lyase: adsl (132861096).
Step 10: 1-(5'-Phosphoribosyl)-5-amino-4-imidazolecarboxamide <=> 1-(5'-Phosphoribosyl)-5-formamido-4-imidazolecarboxamide. 10-Formyltetrahydrofolate + 1-(5'-Phosphoribosyl)-5-amino-4-imidazolecarboxamide <=> Tetrahydrofolate + 1-(5'-Phosphoribosyl)-5-formamido-4-imidazolecarboxamide (R04560, EC 2.1.2.3). Catalysed by phosphoribosylaminoimidazolecarboxamide formyltransferase / IMP cyclohydrolase: atic (132839704).
Step 11: 1-(5'-Phosphoribosyl)-5-formamido-4-imidazolecarboxamide <=> IMP. IMP + H2O <=> 1-(5'-Phosphoribosyl)-5-formamido-4-imidazolecarboxamide (R01127, EC 3.5.4.10). Catalysed by phosphoribosylaminoimidazolecarboxamide formyltransferase / IMP cyclohydrolase: atic.

Reaction sequence 11:
Step 1: L-Lysine <=> N6-(L-1,3-Dicarboxypropyl)-L-lysine. N6-(L-1,3-Dicarboxypropyl)-L-lysine + NADP+ + H2O <=> L-Lysine + 2-Oxoglutarate + NADPH + H+ (R00716, EC 1.5.1.8). Catalysed by alpha-aminoadipic semialdehyde synthase: aass (132856901).
Step 2: N6-(L-1,3-Dicarboxypropyl)-L-lysine <=> L-2-Aminoadipate 6-semialdehyde. N6-(L-1,3-Dicarboxypropyl)-L-lysine + NAD+ + H2O <=> L-Glutamate + L-2-Aminoadipate 6-semialdehyde + NADH + H+ (R02313, EC 1.5.1.9). Catalysed by alpha-aminoadipic semialdehyde synthase: aass.
Step 3: L-2-Aminoadipate 6-semialdehyde <=> L-2-Aminoadipate. L-2-Aminoadipate 6-semialdehyde + NAD+ + H2O <=> L-2-Aminoadipate + NADH + H+ (R03102, EC 1.2.1.31). Catalysed by aldehyde dehydrogenase family 7 member A1: aldh7a1 (132863281). Alternatively: L-2-Aminoadipate 6-semialdehyde + NADP+ + H2O <=> L-2-Aminoadipate + NADPH + H+ (R03103, EC 1.2.1.31). Catalysed by aldehyde dehydrogenase family 7 member A1: aldh7a1.
Step 4: L-2-Aminoadipate <=> 2-Oxoadipate. L-2-Aminoadipate + 2-Oxoglutarate <=> 2-Oxoadipate + L-Glutamate (R01939, EC 2.6.1.39). Catalysed by kynurenine/2-aminoadipate aminotransferase: aadat (132848899).
Step 5: 2-Oxoadipate + Enzyme N6-(lipoyl)lysine => [Dihydrolipoyllysine-residue succinyltransferase] S-glutaryldihydrolipoyllysine. 2-Oxoadipate + Enzyme N6-(lipoyl)lysine <=> [Dihydrolipoyllysine-residue succinyltransferase] S-glutaryldihydrolipoyllysine + CO2 (R01940, EC 1.2.4.-). Catalysed by 2-oxoadipate dehydrogenase E1 component: dhtkd1 (132856669). Alternatively: 2-Oxoadipate + Thiamin diphosphate <=> 4-Carboxy-1-hydroxybutyryl-ThPP + CO2 (R13166, EC 1.2.4.-). Catalysed by 2-oxoadipate dehydrogenase E1 component: dhtkd1. Then: 4-Carboxy-1-hydroxybutyryl-ThPP + Enzyme N6-(lipoyl)lysine <=> [Dihydrolipoyllysine-residue succinyltransferase] S-glutaryldihydrolipoyllysine + Thiamin diphosphate (R13167, EC 1.2.4.-). Catalysed by 2-oxoadipate dehydrogenase E1 component: dhtkd1.
Step 6: [Dihydrolipoyllysine-residue succinyltransferase] S-glutaryldihydrolipoyllysine => Glutaryl-CoA. Glutaryl-CoA + Enzyme N6-(dihydrolipoyl)lysine <=> CoA + [Dihydrolipoyllysine-residue succinyltransferase] S-glutaryldihydrolipoyllysine (R02571, EC 2.3.1.61). Catalysed by 2-oxoglutarate dehydrogenase E2 component (dihydrolipoamide succinyltransferase): dlst.
Alternative to steps 5-6: 2-Oxoadipate <=> Glutaryl-CoA. 2-Oxoadipate + CoA + NAD+ <=> Glutaryl-CoA + CO2 + NADH + H+ (R01933, EC 1.2.1.-). Catalysed by dihydrolipoyl dehydrogenase: dldh; 2-oxoglutarate dehydrogenase E2 component (dihydrolipoamide succinyltransferase): dlst; 2-oxoadipate dehydrogenase E1 component: dhtkd1.
Step 7: New starting compound: Enzyme N6-(dihydrolipoyl)lysine <=> Enzyme N6-(lipoyl)lysine. Reaction R07618 (dldh), as in step 6 of reaction sequence 6.
Step 8: From the product of step 6: Glutaryl-CoA <=> Crotonoyl-CoA. Glutaryl-CoA + Electron-transferring flavoprotein <=> Crotonoyl-CoA + Reduced electron-transferring flavoprotein + CO2 (R02488, EC 1.3.8.6). Catalysed by glutaryl-CoA dehydrogenase: gcdhb (132861344).
Step 9: Crotonoyl-CoA <=> (S)-3-Hydroxybutanoyl-CoA. Reaction R03026 (echs1, ehhadh, hadhab, hadhaa), as in step 26 of reaction sequence 2.
Step 10: (S)-3-Hydroxybutanoyl-CoA <=> Acetoacetyl-CoA. Reaction R01975 (hadh, ehhadh), as in step 27 of reaction sequence 2.

Reaction sequence 12 (genes listed for only part of it):
Step 1: L-Methionine <=> S-Adenosyl-L-methionine. Orthophosphate + Diphosphate + S-Adenosyl-L-methionine <=> ATP + L-Methionine + H2O (R00177, EC 2.5.1.6). Catalysed by S-adenosylmethionine synthetase: mat1a (132847223), mat2ab (132855066), mat2b (132860098), mat2aa (132863144), mat2al (132863424).
Step 2: S-Adenosyl-L-methionine <=> S-Adenosylmethioninamine. S-Adenosyl-L-methionine + H+ <=> S-Adenosylmethioninamine + CO2 (R00178, EC 4.1.1.50). Catalysed by S-adenosylmethionine decarboxylase: amd1 (132854380).
Step 3: S-Adenosylmethioninamine <=> 5'-Methylthioadenosine. S-Adenosylmethioninamine + Putrescine <=> 5'-Methylthioadenosine + Spermidine (R01920, EC 2.5.1.16). Catalysed by spermidine synthase: srm (132862596).
Step 4: 5'-Methylthioadenosine <=> 5-Methylthio-D-ribose. Reaction R01401. No gene is listed for this step.
Step 5: 5-Methylthio-D-ribose <=> S-Methyl-5-thio-D-ribose 1-phosphate. Reaction R04143. No gene is listed for this step.
Alternative to steps 4-5: 5'-Methylthioadenosine <=> S-Methyl-5-thio-D-ribose 1-phosphate. 5'-Methylthioadenosine + Orthophosphate <=> Adenine + S-Methyl-5-thio-D-ribose 1-phosphate (R01402, EC 2.4.2.28). Catalysed by 5'-methylthioadenosine phosphorylase: mtap (132847744); purine-nucleoside/S-methyl-5'-thioadenosine phosphorylase / adenosine deaminase: lacc1 (132850185).
Step 6: S-Methyl-5-thio-D-ribose 1-phosphate <=> S-Methyl-5-thio-D-ribulose 1-phosphate (R04420, EC 5.3.1.23). Catalysed by methylthioribose-1-phosphate isomerase: mri1 (132839523).
Step 7: S-Methyl-5-thio-D-ribulose 1-phosphate <=> 2,3-Diketo-5-methylthiopentyl-1-phosphate. S-Methyl-5-thio-D-ribulose 1-phosphate <=> 2,3-Diketo-5-methylthiopentyl-1-phosphate + H2O (R07392, EC 4.2.1.109). Catalysed by methylthioribulose-1-phosphate dehydratase: apip (132838908).
Step 8: 2,3-Diketo-5-methylthiopentyl-1-phosphate <=> 2-Hydroxy-3-keto-5-methylthiopentenyl-1-phosphate. Reaction R07393. No gene is listed for this step.
Step 9: 2-Hydroxy-3-keto-5-methylthiopentenyl-1-phosphate <=> 1,2-Dihydroxy-5-(methylthio)pent-1-en-3-one. Reaction R07394. No gene is listed for this step.
Alternative to steps 8-9: 2,3-Diketo-5-methylthiopentyl-1-phosphate <=> 1,2-Dihydroxy-5-(methylthio)pent-1-en-3-one. 2,3-Diketo-5-methylthiopentyl-1-phosphate + H2O <=> 1,2-Dihydroxy-5-(methylthio)pent-1-en-3-one + Orthophosphate (R07395, EC 3.1.3.77). Catalysed by enolase-phosphatase E1: enoph1 (132863727).
Step 10: 1,2-Dihydroxy-5-(methylthio)pent-1-en-3-one <=> 4-Methylthio-2-oxobutanoic acid. 1,2-Dihydroxy-5-(methylthio)pent-1-en-3-one + Oxygen <=> 4-Methylthio-2-oxobutanoic acid + Formate (R07364, EC 1.13.11.54). Catalysed by 1,2-dihydroxy-3-keto-5-methylthiopentene dioxygenase: adi1 (132852205).
Step 11: 4-Methylthio-2-oxobutanoic acid <=> L-Methionine. 4-Methylthio-2-oxobutanoic acid + L-Glutamate <=> L-Methionine + 2-Oxoglutarate (R07396, EC 2.6.1.5). Catalysed by tyrosine aminotransferase: tat (132851313).

Reaction sequence 13:
Step 1: L-Leucine <=> 4-Methyl-2-oxopentanoate. L-Leucine + 2-Oxoglutarate <=> 4-Methyl-2-oxopentanoate + L-Glutamate (R01090, EC 2.6.1.42). Catalysed by branched-chain amino acid aminotransferase: bcat1 (132859230), bcat2 (132860637).
Step 2: 4-Methyl-2-oxopentanoate + Enzyme N6-(lipoyl)lysine => [Dihydrolipoyllysine-residue (2-methylpropanoyl)transferase] S-(3-methylbutanoyl)dihydrolipoyllysine. 4-Methyl-2-oxopentanoate + Thiamin diphosphate <=> 3-Methyl-1-hydroxybutyl-ThPP + CO2 (R07601, EC 1.2.4.4). Catalysed by 2-oxoisovalerate dehydrogenase E1 component subunit alpha: bckdha (132850968); 2-oxoisovalerate dehydrogenase E1 component subunit beta: bckdhb (132845678). Then: 3-Methyl-1-hydroxybutyl-ThPP + Enzyme N6-(lipoyl)lysine <=> [Dihydrolipoyllysine-residue (2-methylpropanoyl)transferase] S-(3-methylbutanoyl)dihydrolipoyllysine + Thiamin diphosphate (R07602, EC 1.2.4.4). Catalysed by 2-oxoisovalerate dehydrogenase E1 component subunit alpha: bckdha; 2-oxoisovalerate dehydrogenase E1 component subunit beta: bckdhb.
Step 3: [Dihydrolipoyllysine-residue (2-methylpropanoyl)transferase] S-(3-methylbutanoyl)dihydrolipoyllysine <=> 3-Methylbutanoyl-CoA + Enzyme N6-(dihydrolipoyl)lysine. 3-Methylbutanoyl-CoA + Enzyme N6-(dihydrolipoyl)lysine <=> CoA + [Dihydrolipoyllysine-residue (2-methylpropanoyl)transferase] S-(3-methylbutanoyl)dihydrolipoyllysine (R04097, EC 2.3.1.168). Catalysed by 2-oxoisovalerate dehydrogenase E2 component (dihydrolipoyl transacylase): 132848284, dbt (132854540).
Step 4: Enzyme N6-(dihydrolipoyl)lysine <=> Enzyme N6-(lipoyl)lysine. Reaction R07618 (dldh), as in step 6 of reaction sequence 6.
Step 5: From the product of step 3: 3-Methylbutanoyl-CoA <=> 3-Methylcrotonyl-CoA. 3-Methylbutanoyl-CoA + FAD <=> 3-Methylcrotonyl-CoA + FADH2 (R04095, EC 1.3.8.4, 1.3.8.7). Catalysed by acyl-CoA dehydrogenase: acadm; isovaleryl-CoA dehydrogenase: ivd (132852707).

Name of this pathway: Metabolic pathways - Tachysurus vachellii
KEGG pathway tvc01100
